One subsystem of AGORA2 Escherichia coli KTE46, a genome-scale metabolic model of Escherichia coli KTE46, version 2.01: 1138 reactions (part 4 of 6).

- glycine betaine [periplasm] + H+ [periplasm] ⇌ glycine betaine [cytosol] + H+ [cytosol]. Glycine betaine transport via proton symport, reversible, periplasmatic, no gene assigned.
- Glycerol 3-phosphate [extracellular space] ⇌ Glycerol 3-phosphate [periplasm]. Glycerol 3-phosphate diffusion extracellular to periplasm, no gene assigned.
- ATP [cytosol] + Glycerol 3-phosphate [periplasm] + H2O [cytosol] → ADP [cytosol] + Glycerol 3-phosphate [cytosol] + H+ [cytosol] + phosphate [cytosol]. sn-Glycerol 3-phosphate transport via ABC system, periplasmatic (EC 3.6.3.20), no gene assigned.
- Glycerol 3-phosphate [periplasm] + H+ [periplasm] → Glycerol 3-phosphate [cytosol] + H+ [cytosol]. glycerol-3-phosphate transport in via proton symport irreversible, periplasmatic, no gene assigned.
- glycolate [extracellular space] ⇌ glycolate [periplasm]. glycolate diffusion extracellular to periplasm, no gene assigned.
- glycolate [periplasm] + H+ [periplasm] ⇌ glycolate [cytosol] + H+ [cytosol]. glycolate transport via proton symport, reversible, periplasmatic, no gene assigned.
- Gly-Cys [extracellular space] ⇌ Gly-Cys [periplasm]. Gly-Cys diffusion extracellular to periplasm, no gene assigned.
- ATP [cytosol] + Gly-Cys [periplasm] + H2O [cytosol] → ADP [cytosol] + Gly-Cys [cytosol] + H+ [cytosol] + phosphate [cytosol]. Gly-Cys ABC transporter, periplasmatic, no gene assigned.
- Glycerol [extracellular space] ⇌ Glycerol [periplasm]. Glycerol diffusion extracellular to periplasm, no gene assigned.
- Glycerol [cytosol] ⇌ Glycerol [periplasm]. Glycerol Transport via Channel, periplasmatic, no gene assigned.
- Glycyl-L-glutamine [extracellular space] ⇌ Glycyl-L-glutamine [periplasm]. Glycyl-L-glutamine diffusion extracellular to periplasm, no gene assigned.
- ATP [cytosol] + Glycyl-L-glutamine [periplasm] + H2O [cytosol] → ADP [cytosol] + Glycyl-L-glutamine [cytosol] + H+ [cytosol] + phosphate [cytosol]. Glycyl-L-glutamine transport via ABC system, periplasmatic, no gene assigned.
- Glycyl-L-glutamate [extracellular space] ⇌ Glycyl-L-glutamate [periplasm]. Glycyl-L-glutamate diffusion extracellular to periplasm, no gene assigned.
- ATP [cytosol] + Glycyl-L-glutamate [periplasm] + H2O [cytosol] → ADP [cytosol] + Glycyl-L-glutamate [cytosol] + H+ [cytosol] + phosphate [cytosol]. Glycyl-L-glutamate transport via ABC system, periplasmatic, no gene assigned.
- Glycylleucine [extracellular space] ⇌ Glycylleucine [periplasm]. Glycylleucine diffusion extracellular to periplasm, no gene assigned.
- Glycylleucine [periplasm] + H+ [periplasm] → Glycylleucine [cytosol] + H+ [cytosol]. Transport of Glycylleucine by the Apical Pept1 Amino Acid Transporters, periplasmatic, no gene assigned.
- Glycyl-L-methionine [extracellular space] ⇌ Glycyl-L-methionine [periplasm]. Glycyl-L-methionine diffusion extracellular to periplasm, no gene assigned.
- ATP [cytosol] + Glycyl-L-methionine [periplasm] + H2O [cytosol] → ADP [cytosol] + Glycyl-L-methionine [cytosol] + H+ [cytosol] + phosphate [cytosol]. Glycyl-L-methionine transport via ABC system, periplasmatic, no gene assigned.
- Glycylphenylalanine [extracellular space] ⇌ Glycylphenylalanine [periplasm]. Glycylphenylalanine diffusion extracellular to periplasm, no gene assigned.
- ATP [cytosol] + Glycylphenylalanine [periplasm] + H2O [cytosol] → ADP [cytosol] + Glycylphenylalanine [cytosol] + H+ [cytosol] + phosphate [cytosol]. Glycyl-L-phenylalanine transport via ABC system, periplasmatic, no gene assigned.
- Glycylproline [extracellular space] ⇌ Glycylproline [periplasm]. Glycylproline diffusion extracellular to periplasm, no gene assigned.
- ATP [cytosol] + Glycylproline [periplasm] + H2O [cytosol] → ADP [cytosol] + Glycylproline [cytosol] + H+ [cytosol] + phosphate [cytosol]. Glycyl-L-proline transport via ABC system, periplasmatic, no gene assigned.
- Glycyl-L-tyrosine [extracellular space] ⇌ Glycyl-L-tyrosine [periplasm]. Glycyl-L-tyrosine diffusion extracellular to periplasm, no gene assigned.
- ATP [cytosol] + Glycyl-L-tyrosine [periplasm] + H2O [cytosol] → ADP [cytosol] + Glycyl-L-tyrosine [cytosol] + H+ [cytosol] + phosphate [cytosol]. Glycyl-L-tyrosine transport via ABC system, periplasmatic, no gene assigned.
- Glycine [extracellular space] ⇌ Glycine [periplasm]. Glycine diffusion extracellular to periplasm, no gene assigned.
- Glycine [periplasm] + H+ [periplasm] ⇌ Glycine [cytosol] + H+ [cytosol]. Glycine Reversible Transport via Proton Symport, periplasmatic, no gene assigned.
- Gemfibrozil 1-O-Beta-Glucuronide [extracellular space] ⇌ Gemfibrozil 1-O-Beta-Glucuronide [periplasm]. Gemfibrozil 1-O-Beta-Glucuronide diffusion extracellular to periplasm, no gene assigned.
- Gemfibrozil 1-O-Beta-Glucuronide [periplasm] + H+ [periplasm] → Gemfibrozil 1-O-Beta-Glucuronide [cytosol] + H+ [cytosol]. Glucuronate transport in via proton symport Gemfibrozil 1-O-Beta-Glucuronide, periplasmatic, no gene assigned.
- M3 Glucuronide [extracellular space] ⇌ M3 Glucuronide [periplasm]. M3 Glucuronide diffusion extracellular to periplasm, no gene assigned.
- M3 Glucuronide [periplasm] + H+ [periplasm] → M3 Glucuronide [cytosol] + H+ [cytosol]. Glucuronate transport in via proton symport M3 Glucuronide, periplasmatic, no gene assigned.
- Gemfibrozil M3 (Benzoic Acid Metabolite) [cytosol] → Gemfibrozil M3 (Benzoic Acid Metabolite) [periplasm]. beta-glucuronidase reaction product export Gemfibrozil M3 (Benzoic Acid Metabolite), periplasmatic, no gene assigned.
- Gemfibrozil M3 (Benzoic Acid Metabolite) [extracellular space] ⇌ Gemfibrozil M3 (Benzoic Acid Metabolite) [periplasm]. Gemfibrozil M3 (Benzoic Acid Metabolite) diffusion extracellular to periplasm, no gene assigned.
- M2 Glucuronide [extracellular space] ⇌ M2 Glucuronide [periplasm]. M2 Glucuronide diffusion extracellular to periplasm, no gene assigned.
- M2 Glucuronide [periplasm] + H+ [periplasm] → M2 Glucuronide [cytosol] + H+ [cytosol]. Glucuronate transport in via proton symport M2 Glucuronide, periplasmatic, no gene assigned.
- Gemfibrozil M2 (Benzyl Alcohol Metabolite) [cytosol] → Gemfibrozil M2 (Benzyl Alcohol Metabolite) [periplasm]. beta-glucuronidase reaction product export Gemfibrozil M2 (Benzyl Alcohol Metabolite), periplasmatic, no gene assigned.
- Gemfibrozil M2 (Benzyl Alcohol Metabolite) [extracellular space] ⇌ Gemfibrozil M2 (Benzyl Alcohol Metabolite) [periplasm]. Gemfibrozil M2 (Benzyl Alcohol Metabolite) diffusion extracellular to periplasm, no gene assigned.
- M1 Glucuronide [extracellular space] ⇌ M1 Glucuronide [periplasm]. M1 Glucuronide diffusion extracellular to periplasm, no gene assigned.
- M1 Glucuronide [periplasm] + H+ [periplasm] → M1 Glucuronide [cytosol] + H+ [cytosol]. Glucuronate transport in via proton symport M1 Glucuronide, periplasmatic, no gene assigned.
- Gemfibrozil M1 (4-Ring Hydroxylated Metabolite) [cytosol] → Gemfibrozil M1 (4-Ring Hydroxylated Metabolite) [periplasm]. beta-glucuronidase reaction product export Gemfibrozil M1 (4-Ring Hydroxylated Metabolite), periplasmatic, no gene assigned.
- Gemfibrozil M1 (4-Ring Hydroxylated Metabolite) [extracellular space] ⇌ Gemfibrozil M1 (4-Ring Hydroxylated Metabolite) [periplasm]. Gemfibrozil M1 (4-Ring Hydroxylated Metabolite) diffusion extracellular to periplasm, no gene assigned.
- Gemfibrozil [cytosol] → Gemfibrozil [periplasm]. beta-glucuronidase reaction product export Gemfibrozil, periplasmatic, no gene assigned.
- Gemfibrozil [extracellular space] ⇌ Gemfibrozil [periplasm]. Gemfibrozil diffusion extracellular to periplasm, no gene assigned.
- Guanosine [extracellular space] ⇌ Guanosine [periplasm]. Guanosine diffusion extracellular to periplasm, no gene assigned.
- Guanosine [periplasm] + H+ [periplasm] ⇌ Guanosine [cytosol] + H+ [cytosol]. Guanosine Transport in via Proton Symport Reversible, periplasmatic, no gene assigned.
- glucuronide-thiomethyl-acetaminophen conjugate [extracellular space] ⇌ glucuronide-thiomethyl-acetaminophen conjugate [periplasm]. glucuronide-thiomethyl-acetaminophen conjugate diffusion extracellular to periplasm, no gene assigned.
- glucuronide-thiomethyl-acetaminophen conjugate [periplasm] + H+ [periplasm] → glucuronide-thiomethyl-acetaminophen conjugate [cytosol] + H+ [cytosol]. Glucuronate transport in via proton symport glucuronide-thiomethyl-acetaminophen conjugate, periplasmatic, no gene assigned.
- H2O [extracellular space] ⇌ H2O [periplasm]. Water diffusion extracellular to periplasm, no gene assigned.
- H2O [periplasm] ⇌ H2O [cytosol]. H2O Transport via Diffusion, periplasmatic, no gene assigned.
- Hydrogen [cytosol] ⇌ Hydrogen [periplasm]. hydrogen transport, periplasmatic, no gene assigned.
- Hydrogen [extracellular space] ⇌ Hydrogen [periplasm]. Hydrogen diffusion extracellular to periplasm, no gene assigned.
- Hexadecanoate (n-C16:0) [extracellular space] ⇌ Hexadecanoate (n-C16:0) [periplasm]. Hexadecanoate (n-C16:0) diffusion extracellular to periplasm, no gene assigned.
- H+ [periplasm] + Hexadecanoate (n-C16:0) [periplasm] → H+ [cytosol] + Hexadecanoate (n-C16:0) [cytosol]. Hexadecanoate transport via proton symport, periplasmatic, no gene assigned.
- hexanesulfonate [extracellular space] ⇌ hexanesulfonate [periplasm]. hexanesulfonate diffusion extracellular to periplasm, no gene assigned.
- ATP [cytosol] + H2O [cytosol] + hexanesulfonate [periplasm] → ADP [cytosol] + H+ [cytosol] + hexanesulfonate [cytosol] + phosphate [cytosol]. hexanesulfonate transport via ABC system, periplasmatic, no gene assigned.
- ATP [cytosol] + H2O [cytosol] + Hg2+ [cytosol] → ADP [cytosol] + H+ [cytosol] + Hg2+ [periplasm] + phosphate [cytosol]. Mercury (Hg+2) ABC transporter, periplasmatic, no gene assigned.
- Hg2+ [extracellular space] ⇌ Hg2+ [periplasm]. Hg2+ diffusion extracellular to periplasm, no gene assigned.
- L-histidine [extracellular space] ⇌ L-histidine [periplasm]. L-histidine diffusion extracellular to periplasm, no gene assigned.
- L-histidine [cytosol] ⇌ L-histidine [periplasm]. Transport of L-Histidine by Y+ Transporter, periplasmatic, no gene assigned.
- ATP [cytosol] + H2O [cytosol] + L-histidine [periplasm] → ADP [cytosol] + H+ [cytosol] + L-histidine [cytosol] + phosphate [cytosol]. L-histidine transport via ABC system, periplasmatic (EC 3.6.3.21), no gene assigned.
- H+ [periplasm] + L-histidine [periplasm] → H+ [cytosol] + L-histidine [cytosol]. L histidine transport in via proton symport, periplasmatic, no gene assigned.
- Hesperetin 3,7-Diglucuronide [extracellular space] ⇌ Hesperetin 3,7-Diglucuronide [periplasm]. Hesperetin 3,7-Diglucuronide diffusion extracellular to periplasm, no gene assigned.
- H+ [periplasm] + Hesperetin 3,7-Diglucuronide [periplasm] → H+ [cytosol] + Hesperetin 3,7-Diglucuronide [cytosol]. Glucuronate transport in via proton symport Hesperetin 3 7-Diglucuronide, periplasmatic, no gene assigned.
- Hesperetin 3-O-Glucuronide 7-Sulfate [extracellular space] ⇌ Hesperetin 3-O-Glucuronide 7-Sulfate [periplasm]. Hesperetin 3-O-Glucuronide 7-Sulfate diffusion extracellular to periplasm, no gene assigned.
- H+ [periplasm] + Hesperetin 3-O-Glucuronide 7-Sulfate [periplasm] → H+ [cytosol] + Hesperetin 3-O-Glucuronide 7-Sulfate [cytosol]. Glucuronate transport in via proton symport Hesperetin 3-O-Glucuronide 7-Sulfate, periplasmatic, no gene assigned.
- Hesperetin 3-O-Glucuronide (Aglycone Of Hesperidin) [extracellular space] ⇌ Hesperetin 3-O-Glucuronide (Aglycone Of Hesperidin) [periplasm]. Hesperetin 3-O-Glucuronide (Aglycone Of Hesperidin) diffusion extracellular to periplasm, no gene assigned.
- H+ [periplasm] + Hesperetin 3-O-Glucuronide (Aglycone Of Hesperidin) [periplasm] → H+ [cytosol] + Hesperetin 3-O-Glucuronide (Aglycone Of Hesperidin) [cytosol]. Glucuronate transport in via proton symport Hesperetin 3-O-Glucuronide (Aglycone Of Hesperidin), periplasmatic, no gene assigned.
- Hesperetin 3-O-Glucuronide (Aglycone Of Hesperidin) [cytosol] → Hesperetin 3-O-Glucuronide (Aglycone Of Hesperidin) [periplasm]. beta-glucuronidase reaction product export Hesperetin 3-O-Glucuronide (Aglycone Of Hesperidin), periplasmatic, no gene assigned.
- Hesperetin 3-O-Sulfate [cytosol] → Hesperetin 3-O-Sulfate [periplasm]. beta-glucuronidase reaction product export Hesperetin 3-O-Sulfate, periplasmatic, no gene assigned.
- Hesperetin 3-O-Sulfate [extracellular space] ⇌ Hesperetin 3-O-Sulfate [periplasm]. Hesperetin 3-O-Sulfate diffusion extracellular to periplasm, no gene assigned.
- Hesperetin 7-O-Glucuronide 3-Sulfate [extracellular space] ⇌ Hesperetin 7-O-Glucuronide 3-Sulfate [periplasm]. Hesperetin 7-O-Glucuronide 3-Sulfate diffusion extracellular to periplasm, no gene assigned.
- H+ [periplasm] + Hesperetin 7-O-Glucuronide 3-Sulfate [periplasm] → H+ [cytosol] + Hesperetin 7-O-Glucuronide 3-Sulfate [cytosol]. Glucuronate transport in via proton symport Hesperetin 7-O-Glucuronide 3-Sulfate, periplasmatic, no gene assigned.
- Hesperetin 7-O-Glucuronide (Aglycone Of Hesperidin) [extracellular space] ⇌ Hesperetin 7-O-Glucuronide (Aglycone Of Hesperidin) [periplasm]. Hesperetin 7-O-Glucuronide (Aglycone Of Hesperidin) diffusion extracellular to periplasm, no gene assigned.
- H+ [periplasm] + Hesperetin 7-O-Glucuronide (Aglycone Of Hesperidin) [periplasm] → H+ [cytosol] + Hesperetin 7-O-Glucuronide (Aglycone Of Hesperidin) [cytosol]. Glucuronate transport in via proton symport Hesperetin 7-O-Glucuronide (Aglycone Of Hesperidin), periplasmatic, no gene assigned.
- Hesperetin 7-O-Glucuronide (Aglycone Of Hesperidin) [cytosol] → Hesperetin 7-O-Glucuronide (Aglycone Of Hesperidin) [periplasm]. beta-glucuronidase reaction product export Hesperetin 7-O-Glucuronide (Aglycone Of Hesperidin), periplasmatic, no gene assigned.
- Hesperetin 7-O-Sulfate [cytosol] → Hesperetin 7-O-Sulfate [periplasm]. beta-glucuronidase reaction product export Hesperetin 7-O-Sulfate, periplasmatic, no gene assigned.
- Hesperetin 7-O-Sulfate [extracellular space] ⇌ Hesperetin 7-O-Sulfate [periplasm]. Hesperetin 7-O-Sulfate diffusion extracellular to periplasm, no gene assigned.
- Hesperetin [cytosol] → Hesperetin [periplasm]. beta-glucuronidase reaction product export Hesperetin, periplasmatic, no gene assigned.
- Hesperetin [extracellular space] ⇌ Hesperetin [periplasm]. Hesperetin diffusion extracellular to periplasm, no gene assigned.
- Hypoxanthine [extracellular space] ⇌ Hypoxanthine [periplasm]. Hypoxanthine diffusion extracellular to periplasm, no gene assigned.
- Hypoxanthine [periplasm] → Hypoxanthine [cytosol]. Hypoxanthine transport irreversible, periplasmatic, no gene assigned.
- H+ [extracellular space] ⇌ H+ [periplasm]. proton diffusion extracellular to periplasm, no gene assigned.
- ibuprofen acyl glucuronide [extracellular space] ⇌ ibuprofen acyl glucuronide [periplasm]. ibuprofen acyl glucuronide diffusion extracellular to periplasm, no gene assigned.
- H+ [periplasm] + ibuprofen acyl glucuronide [periplasm] → H+ [cytosol] + ibuprofen acyl glucuronide [cytosol]. Glucuronate transport in via proton symport ibuprofen acyl glucuronide, periplasmatic, no gene assigned.
- ibuprofen-S [cytosol] → ibuprofen-S [periplasm]. beta-glucuronidase reaction product export ibuprofen-S, periplasmatic, no gene assigned.
- ibuprofen-S [extracellular space] ⇌ ibuprofen-S [periplasm]. ibuprofen-S diffusion extracellular to periplasm, no gene assigned.
- L-Idonate [extracellular space] ⇌ L-Idonate [periplasm]. L-Idonate diffusion extracellular to periplasm, no gene assigned.
- H+ [periplasm] + L-Idonate [periplasm] ⇌ H+ [cytosol] + L-Idonate [cytosol]. L-idonate transport via proton symport, reversible, periplasmatic (EC 3.6.3), no gene assigned.
- L-isoleucine [extracellular space] ⇌ L-isoleucine [periplasm]. L-isoleucine diffusion extracellular to periplasm, no gene assigned.
- ATP [cytosol] + H2O [cytosol] + L-isoleucine [periplasm] → ADP [cytosol] + H+ [cytosol] + L-isoleucine [cytosol] + phosphate [cytosol]. L-isoleucine transport via ABC system, periplasmatic, no gene assigned.
- H+ [periplasm] + L-isoleucine [periplasm] ⇌ H+ [cytosol] + L-isoleucine [cytosol]. L-isoleucine reversible transport via proton symport, periplasmatic, no gene assigned.
- Indomethacin Glucuronide [extracellular space] ⇌ Indomethacin Glucuronide [periplasm]. Indomethacin Glucuronide diffusion extracellular to periplasm, no gene assigned.
- H+ [periplasm] + Indomethacin Glucuronide [periplasm] → H+ [cytosol] + Indomethacin Glucuronide [cytosol]. Glucuronate transport in via proton symport Indomethacin Glucuronide, periplasmatic, no gene assigned.
- Indomethacin [cytosol] → Indomethacin [periplasm]. beta-glucuronidase reaction product export Indomethacin, periplasmatic, no gene assigned.
- Indomethacin [extracellular space] ⇌ Indomethacin [periplasm]. Indomethacin diffusion extracellular to periplasm, no gene assigned.
- indole-3-acetate [extracellular space] ⇌ indole-3-acetate [periplasm]. indole-3-acetate diffusion extracellular to periplasm, no gene assigned.
- H+ [periplasm] + indole-3-acetate [periplasm] ⇌ H+ [cytosol] + indole-3-acetate [cytosol]. Indole-3-acetate transport in via proton symport reversible, periplasmatic, no gene assigned.
- Indole [extracellular space] ⇌ Indole [periplasm]. Indole diffusion extracellular to periplasm, no gene assigned.
- H+ [periplasm] + Indole [periplasm] ⇌ H+ [cytosol] + Indole [cytosol]. Indole transport via proton symport, reversible, periplasmatic, no gene assigned.
- Inosine [extracellular space] ⇌ Inosine [periplasm]. Inosine diffusion extracellular to periplasm, no gene assigned.
- H+ [periplasm] + Inosine [periplasm] ⇌ H+ [cytosol] + Inosine [cytosol]. Inosine Transport in via Proton Symport, Reversible, periplasmatic, no gene assigned.
- Indanyl Glucuronide M1 [extracellular space] ⇌ Indanyl Glucuronide M1 [periplasm]. Indanyl Glucuronide M1 diffusion extracellular to periplasm, no gene assigned.
- H+ [periplasm] + Indanyl Glucuronide M1 [periplasm] → H+ [cytosol] + Indanyl Glucuronide M1 [cytosol]. Glucuronate transport in via proton symport Indanyl Glucuronide M1, periplasmatic, no gene assigned.
- Indinavir [cytosol] → Indinavir [periplasm]. beta-glucuronidase reaction product export Indinavir, periplasmatic, no gene assigned.
- Indinavir [extracellular space] ⇌ Indinavir [periplasm]. Indinavir diffusion extracellular to periplasm, no gene assigned.
- Isethionic acid [extracellular space] ⇌ Isethionic acid [periplasm]. Isethionic acid diffusion extracellular to periplasm, no gene assigned.
- ATP [cytosol] + H2O [cytosol] + Isethionic acid [periplasm] → ADP [cytosol] + H+ [cytosol] + Isethionic acid [cytosol] + phosphate [cytosol]. isethionate transport via ABC system, periplasmatic, no gene assigned.
- Isoniazid [extracellular space] ⇌ Isoniazid [periplasm]. Isoniazid diffusion extracellular to periplasm, no gene assigned.
- Isoniazid [periplasm] ⇌ Isoniazid [cytosol]. Isoniazid permease, periplasmatic, no gene assigned.
- Isosorbide 5-Mononitrate 2-Beta-D-Glucuronide [extracellular space] ⇌ Isosorbide 5-Mononitrate 2-Beta-D-Glucuronide [periplasm]. Isosorbide 5-Mononitrate 2-Beta-D-Glucuronide diffusion extracellular to periplasm, no gene assigned.
- H+ [periplasm] + Isosorbide 5-Mononitrate 2-Beta-D-Glucuronide [periplasm] → H+ [cytosol] + Isosorbide 5-Mononitrate 2-Beta-D-Glucuronide [cytosol]. Glucuronate transport in via proton symport Isosorbide 5-Mononitrate 2-Beta-D-Glucuronide, periplasmatic, no gene assigned.
- Isosorbide 5-Mononitrate [cytosol] → Isosorbide 5-Mononitrate [periplasm]. beta-glucuronidase reaction product export Isosorbide 5-Mononitrate, periplasmatic, no gene assigned.
- Isosorbide 5-Mononitrate [extracellular space] ⇌ Isosorbide 5-Mononitrate [periplasm]. Isosorbide 5-Mononitrate  diffusion extracellular to periplasm, no gene assigned.
- Ketoprofen Glucuronide [extracellular space] ⇌ Ketoprofen Glucuronide [periplasm]. Ketoprofen Glucuronide diffusion extracellular to periplasm, no gene assigned.
- H+ [periplasm] + Ketoprofen Glucuronide [periplasm] → H+ [cytosol] + Ketoprofen Glucuronide [cytosol]. Glucuronate transport in via proton symport Ketoprofen Glucuronide, periplasmatic, no gene assigned.
- Ketoprofen (2-(3-Benzoylphenyl)Propionic Acid) [cytosol] → Ketoprofen (2-(3-Benzoylphenyl)Propionic Acid) [periplasm]. beta-glucuronidase reaction product export Ketoprofen (2-(3-Benzoylphenyl)Propionic Acid), periplasmatic, no gene assigned.
- Ketoprofen (2-(3-Benzoylphenyl)Propionic Acid) [extracellular space] ⇌ Ketoprofen (2-(3-Benzoylphenyl)Propionic Acid) [periplasm]. Ketoprofen (2-(3-Benzoylphenyl)Propionic Acid) diffusion extracellular to periplasm, no gene assigned.
- potassium [extracellular space] ⇌ potassium [periplasm]. potassium diffusion extracellular to periplasm, no gene assigned.
- potassium [periplasm] ⇌ potassium [cytosol]. potassium transport via uniport reversible (facilitated diffusion), periplasmatic, no gene assigned.
- H+ [periplasm] + potassium [cytosol] → H+ [cytosol] + potassium [periplasm]. potassium proton antiporter irreversible, periplasmatic, no gene assigned.
- Lactulose [extracellular space] ⇌ Lactulose [periplasm]. Lactulose diffusion extracellular to periplasm, no gene assigned.
- H+ [periplasm] + Lactulose [periplasm] ⇌ H+ [cytosol] + Lactulose [cytosol]. Lactulose transport via proton symport, periplasmatic, no gene assigned.
- D-lactate [extracellular space] ⇌ D-lactate [periplasm]. D-lactate diffusion extracellular to periplasm, no gene assigned.
- H+ [periplasm] + D-lactate [periplasm] ⇌ H+ [cytosol] + D-lactate [cytosol]. D-Lactate Transport via Proton Symport, periplasmatic, no gene assigned.
- L-lactate [extracellular space] ⇌ L-lactate [periplasm]. L-lactate diffusion extracellular to periplasm, no gene assigned.
- H+ [periplasm] + L-lactate [periplasm] ⇌ H+ [cytosol] + L-lactate [cytosol]. L-Lactate Reversible Transport via Proton Symport, periplasmatic, no gene assigned.
- Lactose [extracellular space] ⇌ Lactose [periplasm]. Lactose diffusion extracellular to periplasm, no gene assigned.
- ATP [cytosol] + H2O [cytosol] + Lactose [periplasm] → ADP [cytosol] + H+ [cytosol] + Lactose [cytosol] + phosphate [cytosol]. lactose transport via ABC system (import), periplasmatic, no gene assigned.
- H+ [periplasm] + Lactose [periplasm] ⇌ H+ [cytosol] + Lactose [cytosol]. Lactose transport via proton symport, periplasmatic, no gene assigned.
- L-cysteate(1-) [extracellular space] ⇌ L-cysteate(1-) [periplasm]. L-cysteate(1-) diffusion extracellular to periplasm, no gene assigned.
- L-cysteate(1-) [periplasm] + ATP [cytosol] + H2O [cytosol] → L-cysteate(1-) [cytosol] + ADP [cytosol] + H+ [cytosol] + phosphate [cytosol]. L-cysteate transport via ABC system, periplasmatic, no gene assigned.
- L-leucine [extracellular space] ⇌ L-leucine [periplasm]. L-leucine diffusion extracellular to periplasm, no gene assigned.
- ATP [cytosol] + H2O [cytosol] + L-leucine [periplasm] → ADP [cytosol] + H+ [cytosol] + L-leucine [cytosol] + phosphate [cytosol]. L-leucine transport via ABC system, periplasmatic, no gene assigned.
- H+ [periplasm] + L-leucine [periplasm] ⇌ H+ [cytosol] + L-leucine [cytosol]. L-leucine reversible transport via proton symport, periplasmatic, no gene assigned.
- Losartan-E3174/ losartan-M6 [cytosol] → Losartan-E3174/ losartan-M6 [periplasm]. beta-glucuronidase reaction product export Losartan-E3174/ losartan-M6, periplasmatic, no gene assigned.
- Losartan-E3174/ losartan-M6 [extracellular space] ⇌ Losartan-E3174/ losartan-M6 [periplasm]. Losartan-E3174/ losartan-M6 diffusion extracellular to periplasm, no gene assigned.
- Losartan-N1-glucuronide [extracellular space] ⇌ Losartan-N1-glucuronide [periplasm]. Losartan-N1-glucuronide diffusion extracellular to periplasm, no gene assigned.
- H+ [periplasm] + Losartan-N1-glucuronide [periplasm] → H+ [cytosol] + Losartan-N1-glucuronide [cytosol]. Glucuronate transport in via proton symport Losartan-N1-glucuronide, periplasmatic, no gene assigned.
- Losartan-M4 (glucuronide derivative) [extracellular space] ⇌ Losartan-M4 (glucuronide derivative) [periplasm]. Losartan-M4 (glucuronide derivative) diffusion extracellular to periplasm, no gene assigned.
- H+ [periplasm] + Losartan-M4 (glucuronide derivative) [periplasm] → H+ [cytosol] + Losartan-M4 (glucuronide derivative) [cytosol]. Glucuronate transport in via proton symport Losartan-M4 (glucuronide derivative), periplasmatic, no gene assigned.
- Losartan-N2-glucuronide / Losartan-M7 [extracellular space] ⇌ Losartan-N2-glucuronide / Losartan-M7 [periplasm]. Losartan-N2-glucuronide / Losartan-M7 diffusion extracellular to periplasm, no gene assigned.
- H+ [periplasm] + Losartan-N2-glucuronide / Losartan-M7 [periplasm] → H+ [cytosol] + Losartan-N2-glucuronide / Losartan-M7 [cytosol]. Glucuronate transport in via proton symport Losartan-N2-glucuronide / Losartan-M7, periplasmatic, no gene assigned.
- Losartan [cytosol] → Losartan [periplasm]. beta-glucuronidase reaction product export Losartan, periplasmatic, no gene assigned.
- Losartan [extracellular space] ⇌ Losartan [periplasm]. Losartan diffusion extracellular to periplasm, no gene assigned.
- Glycodeoxycholic Acid [extracellular space] ⇌ Glycodeoxycholic Acid [periplasm]. Glycodeoxycholic Acid diffusion extracellular to periplasm, no gene assigned.
- Maltohexaose [extracellular space] ⇌ Maltohexaose [periplasm]. Maltohexaose diffusion extracellular to periplasm, no gene assigned.
- ATP [cytosol] + H2O [cytosol] + Maltohexaose [periplasm] → ADP [cytosol] + H+ [cytosol] + Maltohexaose [cytosol] + phosphate [cytosol]. maltohexaose transport via ABC system, periplasmatic, no gene assigned.
- maltotriose [extracellular space] ⇌ maltotriose [periplasm]. maltotriose diffusion extracellular to periplasm, no gene assigned.
- ATP [cytosol] + H2O [cytosol] + maltotriose [periplasm] → ADP [cytosol] + H+ [cytosol] + maltotriose [cytosol] + phosphate [cytosol]. Maltotriose transport via ABC system, periplasmatic (EC 3.6.3), no gene assigned.
- Maltose [extracellular space] ⇌ Maltose [periplasm]. Maltose diffusion extracellular to periplasm, no gene assigned.
- ATP [cytosol] + H2O [cytosol] + Maltose [periplasm] → ADP [cytosol] + H+ [cytosol] + Maltose [cytosol] + phosphate [cytosol]. maltose transport via ABC system, periplasmatic (EC 3.6.3.19), no gene assigned.
- Maltose [periplasm] + Phosphoenolpyruvate [cytosol] → Maltose 6-phosphate [cytosol] + Pyruvate [cytosol]. maltose transport via PEP:Pyr PTS, periplasmatic, no gene assigned.
- L-malate [extracellular space] ⇌ L-malate [periplasm]. (S)-malate(2-) diffusion extracellular to periplasm, no gene assigned.
- 2 H+ [periplasm] + L-malate [periplasm] → 2 H+ [cytosol] + L-malate [cytosol]. Malate transport via proton symport (2 H), periplasmatic, no gene assigned.
- H+ [periplasm] + L-malate [periplasm] ⇌ H+ [cytosol] + L-malate [cytosol]. L-malate reversible transport via proton symport, periplasmatic, no gene assigned.
- D-Mannose 6-phosphate [extracellular space] ⇌ D-Mannose 6-phosphate [periplasm]. D-Mannose 6-phosphate diffusion extracellular to periplasm, no gene assigned.
- D-Mannose 6-phosphate [periplasm] + 2 phosphate [cytosol] → D-Mannose 6-phosphate [cytosol] + 2 phosphate [periplasm]. Mannose-6-phosphate transport via phosphate antiport, periplasmatic, no gene assigned.
- mannotriose (beta-1,4) [extracellular space] ⇌ mannotriose (beta-1,4) [periplasm]. mannotriose (beta-1,4) diffusion extracellular to periplasm, no gene assigned.
- ATP [cytosol] + H2O [cytosol] + mannotriose (beta-1,4) [periplasm] → ADP [cytosol] + H+ [cytosol] + mannotriose (beta-1,4) [cytosol] + phosphate [cytosol]. mannotriose transport via ABC transporter, periplasmatic, no gene assigned.
- D-Mannose [extracellular space] ⇌ D-Mannose [periplasm]. D-Mannose diffusion extracellular to periplasm, no gene assigned.
- ATP [cytosol] + H2O [cytosol] + D-Mannose [periplasm] → ADP [cytosol] + H+ [cytosol] + D-Mannose [cytosol] + phosphate [cytosol]. mannose transport via ABC transporter, periplasmatic, no gene assigned.
- D-Mannose [periplasm] + Phosphoenolpyruvate [cytosol] → D-Mannose 6-phosphate [cytosol] + Pyruvate [cytosol]. D-mannose transport via PEP:Pyr PTS, periplasmatic, no gene assigned.
- Midazolam-Glucuronide [extracellular space] ⇌ Midazolam-Glucuronide [periplasm]. Midazolam-Glucuronide diffusion extracellular to periplasm, no gene assigned.
- H+ [periplasm] + Midazolam-Glucuronide [periplasm] → H+ [cytosol] + Midazolam-Glucuronide [cytosol]. Glucuronate transport in via proton symport Midazolam-glucuronide, periplasmatic, no gene assigned.
- Midazolam Glucuronide [extracellular space] ⇌ Midazolam Glucuronide [periplasm]. Midazolam Glucuronide diffusion extracellular to periplasm, no gene assigned.
- H+ [periplasm] + Midazolam Glucuronide [periplasm] → H+ [cytosol] + Midazolam Glucuronide [cytosol]. Glucuronate transport in via proton symport Midazolam Glucuronide, periplasmatic, no gene assigned.
- Midazolam [cytosol] → Midazolam [periplasm]. beta-glucuronidase reaction product export Midazolam, periplasmatic, no gene assigned.
- Midazolam [extracellular space] ⇌ Midazolam [periplasm]. Midazolam diffusion extracellular to periplasm, no gene assigned.
- methanol [extracellular space] ⇌ methanol [periplasm]. methanol diffusion extracellular to periplasm, no gene assigned.
- methanol [periplasm] ⇌ methanol [cytosol]. Methanol Diffusion, periplasmatic, no gene assigned.
- L-methionyl-L-alanine [extracellular space] ⇌ L-methionyl-L-alanine [periplasm]. L-methionyl-L-alanine diffusion extracellular to periplasm, no gene assigned.
- ATP [cytosol] + H2O [cytosol] + L-methionyl-L-alanine [periplasm] → ADP [cytosol] + H+ [cytosol] + L-methionyl-L-alanine [cytosol] + phosphate [cytosol]. L-methionyl-L-alanine transport via ABC system, periplasmatic, no gene assigned.
- L-methionine-R-sulfoxide [extracellular space] ⇌ L-methionine-R-sulfoxide [periplasm]. L-methionine-R-sulfoxide diffusion extracellular to periplasm, no gene assigned.
- ATP [cytosol] + H2O [cytosol] + L-methionine-R-sulfoxide [periplasm] → ADP [cytosol] + H+ [cytosol] + L-methionine-R-sulfoxide [cytosol] + phosphate [cytosol]. L-methionine R-oxide transport via ABC system, periplasmatic, no gene assigned.
- L-Methionine Sulfoxide [extracellular space] ⇌ L-Methionine Sulfoxide [periplasm]. L-Methionine Sulfoxide diffusion extracellular to periplasm, no gene assigned.
- ATP [cytosol] + H2O [cytosol] + L-Methionine Sulfoxide [periplasm] → ADP [cytosol] + H+ [cytosol] + L-Methionine Sulfoxide [cytosol] + phosphate [cytosol]. L-methionine S-oxide transport via ABC system, periplasmatic, no gene assigned.
- D-Methionine [extracellular space] ⇌ D-Methionine [periplasm]. D-Methionine diffusion extracellular to periplasm, no gene assigned.
- ATP [cytosol] + H2O [cytosol] + D-Methionine [periplasm] → ADP [cytosol] + H+ [cytosol] + D-Methionine [cytosol] + phosphate [cytosol]. D-methionine transport via ABC system, periplasmatic, no gene assigned.
- L-methionine [extracellular space] ⇌ L-methionine [periplasm]. L-methionine diffusion extracellular to periplasm, no gene assigned.
- magnesium [extracellular space] ⇌ magnesium [periplasm]. magnesium diffusion extracellular to periplasm, no gene assigned.
- ATP [cytosol] + H2O [cytosol] + magnesium [periplasm] → ADP [cytosol] + H+ [cytosol] + magnesium [cytosol] + phosphate [cytosol]. magnesium transport via ABC system, periplasmatic, no gene assigned.
- magnesium [cytosol] ⇌ magnesium [periplasm]. magnesium transport in/out via permease (no H+), periplasmatic, no gene assigned.
- Misonidazole Glucuronide [extracellular space] ⇌ Misonidazole Glucuronide [periplasm]. Misonidazole Glucuronide diffusion extracellular to periplasm, no gene assigned.
- H+ [periplasm] + Misonidazole Glucuronide [periplasm] → H+ [cytosol] + Misonidazole Glucuronide [cytosol]. Glucuronate transport in via proton symport Misonidazole Glucuronide, periplasmatic, no gene assigned.
- Misonidazole [cytosol] → Misonidazole [periplasm]. beta-glucuronidase reaction product export Misonidazole, periplasmatic, no gene assigned.
- Misonidazole [extracellular space] ⇌ Misonidazole [periplasm]. Misonidazole diffusion extracellular to periplasm, no gene assigned.
- Menaquinone 8 [cytosol] ⇌ Menaquinone 8 [periplasm]. Menaquinone Secretion/ Uptake (Menaquinone 8), periplasmatic, no gene assigned.
- Menaquinone 8 [extracellular space] ⇌ Menaquinone 8 [periplasm]. Menaquinone 8 diffusion extracellular to periplasm, no gene assigned.
- Mn2+ [extracellular space] ⇌ Mn2+ [periplasm]. Mn2+ diffusion extracellular to periplasm, no gene assigned.
- ATP [cytosol] + H2O [cytosol] + Mn2+ [periplasm] → ADP [cytosol] + H+ [cytosol] + Mn2+ [cytosol] + phosphate [cytosol]. manganese transport via ABC system, periplasmatic, no gene assigned.
- H+ [periplasm] + Mn2+ [periplasm] → H+ [cytosol] + Mn2+ [cytosol]. manganese transport in via proton symport, periplasmatic, no gene assigned.
- D-Mannitol [extracellular space] ⇌ D-Mannitol [periplasm]. D-Mannitol diffusion extracellular to periplasm, no gene assigned.
- D-Mannitol [periplasm] + Phosphoenolpyruvate [cytosol] → D-Mannitol 1-phosphate [cytosol] + Pyruvate [cytosol]. mannitol transport via PEP:Pyr PTS, periplasmatic, no gene assigned.
- 3-(n-Morpholino)Propanesulfonic Acid [extracellular space] ⇌ 3-(n-Morpholino)Propanesulfonic Acid [periplasm]. 3-(n-Morpholino)Propanesulfonic Acid diffusion extracellular to periplasm, no gene assigned.

Subsystem: Transport, periplasmatic